Cardiolipin Biosynthesis CL(22:6(4Z,7Z,10Z,13Z,16Z,19Z)/20:2(11Z,14Z)/16:0/20:2(11Z,14Z)) (SMP0330960)

Organism: Mus musculus
Category: Metabolite Pathway / Metabolic

Summary:
Cardiolipin (CL) is an important component of the inner mitochondrial membrane where it constitutes about 20% of the total lipid composition. It is essential for the optimal function of numerous enzymes that are involved in mitochondrial energy metabolism (Wikipedia). Cardiolipin biosynthesis occurs mainly in the mitochondria, but there also exists an alternative synthesis route for CDP-diacylglycerol that takes place in the endoplasmic reticulum. This second route may supplement this pathway. All membrane-localized enzymes are coloured dark green in the image. First, dihydroxyacetone phosphate (or glycerone phosphate) from glycolysis is used by the cytosolic enzyme glycerol-3-phosphate dehydrogenase [NAD(+)] to synthesize sn-glycerol 3-phosphate. Second, the mitochondrial outer membrane enzyme glycerol-3-phosphate acyltransferase esterifies an acyl-group to the sn-1 position of sn-glycerol 3-phosphate to form 1-acyl-sn-glycerol 3-phosphate (lysophosphatidic acid or LPA). Third, the enzyme 1-acyl-sn-glycerol-3-phosphate acyltransferase converts LPA into phosphatidic acid (PA or 1,2-diacyl-sn-glycerol 3-phosphate) by esterifying an acyl-group to the sn-2 position of the glycerol backbone. PA is then transferred to the inner mitochondrial membrane to continue cardiolipin synthesis. Fourth, magnesium-dependent phosphatidate cytidylyltransferase catalyzes the conversion of PA into CDP-diacylglycerol. Fifth, CDP-diacylglycerol--glycerol-3-phosphate 3-phosphatidyltransferase synthesizes phosphatidylglycerophosphate (PGP). Sixth, phosphatidylglycerophosphatase and protein-tyrosine phosphatase dephosphorylates PGP to form phosphatidylglycerol (PG). Last, cardiolipin synthase catalyzes the synthesis of cardiolipin by transferring a phosphatidyl group from a second CDP-diacylglycerol to PG. It requires a divalent metal cation cofactor.

References:
PMID 3027100, PMID 3755721, PMID 3015943, PMID 1721057, PMID 16682971, PMID 16141072